One subsystem of 2013777.0 (lanl/friendlyNets), a genome-scale metabolic model of Firmicutes bacterium HGW-Firmicutes-16: 5 reactions and 3 genes.
The model file names no subsystems; reactions are grouped by the subsystem or pathway that their identifiers have in BiGG, VMH, KEGG or MetaCyc, so a group may be only a fragment of its pathway.

1. sn-Glycero-3-phosphocholine glycerophosphohydrolase, EC 3.1.4.2, 3.1.4.46
   Glycerophosphocholine + H2O -> Choline + H+ + Glycerol-3-phosphate  (cytosol)
   Genes: PKM71589.1 or PKM73576.1

2. sn-Glycerol-3-phosphate:NADP+ 2-oxidoreductase, EC 1.1.1.94
   NADP + Glycerol-3-phosphate <-> NADPH + H+ + Glycerone-phosphate  (cytosol)
   Genes: PKM72454.1

3. sn-Glycerol-3-phosphate:NAD+ 2-oxidoreductase, EC 1.1.1.8, 1.1.1.94
   NAD + Glycerol-3-phosphate <-> NADH + H+ + Glycerone-phosphate  (cytosol)
   Genes: PKM72454.1

4. CTP:sn-glycerol-3-phosphate cytidylyltransferase, EC 2.7.7.39
   CTP + Glycerol-3-phosphate -> PPi + CDPglycerol  (cytosol)

5. sn-Glycero-3-phosphoethanolamine glycerophosphohydrolase, EC 3.1.4.2, 3.1.4.46
   H2O + Glycerophosphoethanolamine -> Aminoethanol + H+ + Glycerol-3-phosphate  (cytosol)
   Genes: PKM71589.1 or PKM73576.1

Subsystem: Glycerophospholipid metabolism